One subsystem of Lactobacillus sp. UMNPBX13 (Tjmoutinho/Lactobacillus), a genome-scale metabolic model of Lactobacillus sp. UMNPBX13: 7 reactions and 5 genes.
The model file names no subsystems; reactions are grouped by the subsystem or pathway that their identifiers have in BiGG, VMH, KEGG or MetaCyc, so a group may be only a fragment of its pathway.

1. rxn04723, EC 1.2.1.-
   H2O + NAD + 3-Methylsalicylaldehyde <=> NADH + 2 H+ + 3-Methylsalicylate  (cytosol)
   Genes: 2042034_._3_._peg_._1437 or 2042034_._3_._peg_._546

2. (2-naphthyl)methanol:NAD+ oxidoreductase, EC 1.1.1.1
   NAD + (2-Naphthyl)methanol <=> NADH + H+ + 2-Naphthaldehyde  (cytosol)
   Genes: 2042034_._3_._peg_._1376 or 2042034_._3_._peg_._1771 or 2042034_._3_._peg_._560

3. rxn04737, EC 1.2.1.-
   H2O + NAD + 2-Naphthaldehyde <=> NADH + 2 H+ + 2-Naphthoic acid  (cytosol)
   Genes: 2042034_._3_._peg_._1437 or 2042034_._3_._peg_._546

4. salicylaldehyde:NAD+ oxidoreductase, EC 1.2.1.-, 1.2.1.65
   H2O + NAD + Salicylaldehyde <=> NADH + 2 H+ + SALC  (cytosol)
   Genes: 2042034_._3_._peg_._1437 or 2042034_._3_._peg_._546

5. 1-hydroxymethylnaphthalene:NAD+ oxidoreductase, EC 1.1.1.1
   NAD + 1-Naphthalenemethanol <=> NADH + H+ + 1-Naphthaldehyde  (cytosol)
   Genes: 2042034_._3_._peg_._1376 or 2042034_._3_._peg_._1771 or 2042034_._3_._peg_._560

6. rxn04727, EC 1.2.1.-
   H2O + NAD + 1-Naphthaldehyde <=> NADH + 2 H+ + 1-Naphthoic acid  (cytosol)
   Genes: 2042034_._3_._peg_._1437 or 2042034_._3_._peg_._546

7. rxn04744, EC 1.2.1.-
   H2O + NAD + 4-Hydroxymethylsalicylaldehyde <=> NADH + 2 H+ + 4-Hydroxymethylsalicylate  (cytosol)
   Genes: 2042034_._3_._peg_._1437 or 2042034_._3_._peg_._546

Subsystem: Naphthalene degradation